beta-Alanine metabolism in Listeria monocytogenes serotype 4a (strain HCC23)
Subsystem of Path2Models BMID000000141472, a genome-scale metabolic model of Listeria monocytogenes serotype 4a (strain HCC23). It holds 8 reactions and 9 genes.
The model assigns no subsystems; reactions are grouped by the KEGG pathway of their KEGG reaction, so a group may be only a fragment of its pathway. Arrows are two-way because the pipeline did not curate directions.

reaction | equation | compartment | EC | gene rule | PMID
(R)-Pantoate:beta-alanine ligase (AMP-forming) | H(+) + diphosphate(3-) + AMP + (R)-pantothenate <=> beta-alanine zwitterion + ATP + (R)-pantoate | intracellular | 6.3.2.1 | LMHCC_0656 or MetaCyc_GIW4_671_MONOMER | -
L-aspartate 1-carboxy-lyase (beta-alanine-forming) | H(+) + L-aspartate(1-) <=> CO(2) + beta-alanine zwitterion | intracellular | 4.1.1.11, 4.1.1.15 | LMHCC_0168 or LMHCC_0240 or LMHCC_0657 or MetaCyc_GIW4_672_MONOMER | -
N-Carbamoyl-beta-alanine amidohydrolase | 2 H(+) + H2O + N-carbamoyl-beta-alaninate <=> CO(2) + beta-alanine zwitterion + NH4(+) | intracellular | 3.5.1.6 | - | -
3-Oxopropanoate:NAD+ oxidoreductase (decarboxylating, CoA-acetylating) | CoA + 3-oxopropanoate + NAD(+) <=> NADH(2-) + CO(2) + acetyl-CoA(4-) | intracellular | 1.2.1.-, 1.2.1.18, 1.2.1.27 | LMHCC_2253 | -
3-Oxopropanoate:NADP+ oxidoreductase (decarboxylating, CoA-acetylating) | CO(2) + acetyl-CoA(4-) + NADPH <=> CoA + 3-oxopropanoate + NADP(+) | intracellular | 1.2.1.-, 1.2.1.18 | LMHCC_2253 or MetaCyc_GIW4_2283_MONOMER | -
3-hydroxypropanoate:NAD+ oxidoreductase | H(+) + NADH(2-) + 3-oxopropanoate <=> NAD(+) + 3-hydroxypropanoate | intracellular | 1.1.1.59 | - | -
5,6-Dihydrouracil:NADP+ oxidoreductase | H(+) + uracil + NADPH <=> NADP(+) + 5,6-dihydrouracil | intracellular | 1.3.1.1, 1.3.1.2 | - | -
5,6-Dihydrouracil amidohydrolase | H2O + 5,6-dihydrouracil <=> H(+) + N-carbamoyl-beta-alaninate | intracellular | 3.5.2.2 | MetaCyc_GIW4_2204_MONOMER | -

Genes: LMHCC_2253, MetaCyc_GIW4_2283_MONOMER, LMHCC_0656, MetaCyc_GIW4_671_MONOMER, LMHCC_0168, LMHCC_0240, LMHCC_0657, MetaCyc_GIW4_672_MONOMER, MetaCyc_GIW4_2204_MONOMER